One subsystem of AGORA2 Salmonella enterica subsp enterica serovar Enteritidis str 22510 1, a genome-scale metabolic model of Salmonella enterica subsp enterica serovar Enteritidis str 22510 1, version 2.01: 11 reactions and 21 genes.

reaction | equation | compartment | EC | gene rule | PMID
3-deoxy-D-arabino-heptulosonate 7-phosphate synthetase | D-Erythrose 4-phosphate + H2O + Phosphoenolpyruvate => 2-Dehydro-3-deoxy-D-arabino-heptonate 7-phosphate + phosphate | cytosol | 4.1.2.15 | unknown gene and (SEEE5101_RS32980 or SEEE5101_RS42225 or SEEE5101_RS35105) and unknown gene | -
3-dehydroquinate synthase | 2-Dehydro-3-deoxy-D-arabino-heptonate 7-phosphate => 3-Dehydroquinate + phosphate | cytosol | 4.2.3.4 | SEEE5101_RS41980 | -
3-dehydroquinate dehydratase, irreversible | 3-Dehydroquinate => 3-Dehydroshikimate + H2O | cytosol | 4.2.1.10 | SEEE5101_RS35155 | -
shikimate dehydrogenase | 3-Dehydroshikimate + H+ + NADPH <=> NADP+ + Shikimate | cytosol | 1.1.1.25 | SEEE5101_RS42840 or SEEE5101_RS35160 or SEEE5101_RS37380 | -
shikimate kinase | ATP + Shikimate => ADP + H+ + Shikimate 5-phosphate | cytosol | 2.7.1.71 | 926037.3.1484_3.peg or 926037.3.3873_1.peg | -
3-phosphoshikimate 1-carboxyvinyltransferase | Phosphoenolpyruvate + Shikimate 5-phosphate <=> 5-O-(1-Carboxyvinyl)-3-phosphoshikimate + phosphate | cytosol | 2.5.1.19 | 926037.3.1245_6.peg | -
chorismate synthase | 5-O-(1-Carboxyvinyl)-3-phosphoshikimate => chorismate + phosphate | cytosol | 4.2.3.5 | 926037.3.277.peg | -
chorismate mutase | chorismate => Prephenate | cytosol | 5.4.99.5 | 926037.3.3920_10_13.peg or 926037.3.3922_10_23.peg | -
L-arogenate:2-oxoglutarate aminotransferase | L-Arogenate + Oxaloacetate <=> L-aspartate + Prephenate | cytosol | 2.6.1.57 | 926037.3.1225_21.peg or 926037.3.2627_21.peg or 926037.3.2671_21.peg or 926037.3.3085_16.peg or 926037.3.4030_21.peg or 926037.3.4124_21.peg or 926037.3.896_20.peg | -
prephenate dehydratase | H+ + Prephenate => CO2 + H2O + keto-phenylpyruvate | cytosol | 4.2.1.51 | 926037.3.3920_10_13.peg | -
Phenylalanine Transaminase | 2-Oxoglutarate + L-phenylalanine <=> L-glutamate + keto-phenylpyruvate | cytosol | 2.6.1.1, 2.6.1.42, 2.6.1.5, 2.6.1.57, 2.6.1.58, 2.6.1.9 | 926037.3.1225_21.peg or 926037.3.2627_21.peg or 926037.3.2671_21.peg or 926037.3.3085_16.peg or 926037.3.4030_21.peg or 926037.3.4124_21.peg or 926037.3.896_20.peg | -

Genes: 926037.3.3920_10_13.peg, 926037.3.3922_10_23.peg, 926037.3.277.peg, SEEE5101_RS32980, SEEE5101_RS42225, SEEE5101_RS35105, SEEE5101_RS41980, SEEE5101_RS35155, 926037.3.1225_21.peg, 926037.3.2627_21.peg, 926037.3.2671_21.peg, 926037.3.3085_16.peg, 926037.3.4030_21.peg, 926037.3.4124_21.peg, 926037.3.896_20.peg, 926037.3.1245_6.peg, SEEE5101_RS42840, SEEE5101_RS35160, SEEE5101_RS37380, 926037.3.1484_3.peg, 926037.3.3873_1.peg

Subsystem: Phenylalanine metabolism